Glycine and Serine Metabolism in an organism or community that the file does not name
Subsystem of E. coli iJR904 (bioasp/meneco-pp), a genome-scale metabolic model of an organism or community that the file does not name. It holds 4 reactions.
The model file names no subsystems; reactions are grouped by the subsystem or pathway that their identifiers have in BiGG, VMH, KEGG or MetaCyc, so a group may be only a fragment of its pathway.

reaction | equation | compartment | EC | gene rule | PMID
Phosphoglycerate dehydrogenase | 3-Phospho-D-glycerate + NAD+ => H+ + 3-Phosphohydroxypyruvate + NADH | cytosol | 1.1.1.95 | - | -
Phosphoserine phosphatase (L-serine) | H2O + pser-L => ser-L + Phosphate | cytosol | 3.1.3.3 | - | -
D-serine deaminase | ser-D => Pyruvate + Ammonium | cytosol | 4.3.1.18 | - | -
L-threonine dehydrogenase | NAD+ + thr-L => L-2-Amino-3-oxobutanoate + H+ + NADH | cytosol | 1.1.1.103 | - | -